AGORA2 Streptococcus agalactiae GB00115: Glycolysis/gluconeogenesis
Organism: Streptococcus agalactiae GB00115
32 reactions and 45 genes.

reaction | equation | compartment | EC | gene rule | PMID
6-phospho-beta-glucosidase | H2O + Salicin 6-phosphate -> 2-(Hydroxymethyl)phenol + D-Glucose 6-phosphate | cytosol | 3.2.1.86 | SAG0312_RS118190 or WP_025194998.1 or WP_000151867.1 or SAG0312_RS114345 | -
alpha-D-Glucose 6-phosphate ketol-isomerase | D-Glucose 6-phosphate <-> beta-D-glucose 6-phosphate | cytosol | 5.3.1.9 | SAG0312_RS119095 or QOR44_RS02235 | -
beta-D-Glucose 6-phosphate ketol-isomerase | beta-D-glucose 6-phosphate <-> D-Fructose 6-phosphate | cytosol | 5.3.1.9 | QOR44_RS02235 or SAG0312_RS119095 | -
Phosphofructokinase | ATP + D-Fructose 6-phosphate -> ADP + D-Fructose 1,6-bisphosphate + H+ | cytosol | 2.7.1.11 | 1154903.3.205_22.peg | -
Fructose-Bisphosphate Aldolase | D-Fructose 1,6-bisphosphate <-> Dihydroxyacetone phosphate + Glyceraldehyde 3-phosphate | cytosol | 4.1.2.13 | 1154903.3.637_5.peg | -
Triose-Phosphate Isomerase | Dihydroxyacetone phosphate <-> Glyceraldehyde 3-phosphate | cytosol | 5.3.1.1 | 1154903.3.1134_45.peg | -
glyceraldehyde-3-phosphate dehydrogenase (NADP+) irreversible | Glyceraldehyde 3-phosphate + H2O + NADP+ -> 3-Phospho-D-glycerate + 2 H+ + NADPH | cytosol | - | SAG0312_RS114190 | -
Phosphoglycerate Kinase | 3-Phospho-D-glycerate + ATP <-> 3-Phospho-D-glyceroyl phosphate + ADP | cytosol | 2.7.2.3 | 1154903.3.1068_30.peg | -
Glyceraldehyde-3-Phosphate Dehydrogenase | Glyceraldehyde 3-phosphate + NAD+ + phosphate <-> 3-Phospho-D-glyceroyl phosphate + H+ + NADH | cytosol | 1.2.1.12, 1.2.1.59 | - | -
D-Glyceraldehyde-3-phosphate:NADP+ oxidoreductase(phosphorylating) | Glyceraldehyde 3-phosphate + NADP+ + phosphate <-> 3-Phospho-D-glyceroyl phosphate + H+ + NADPH | cytosol | 1.2.1.13, 1.2.1.59 | 1154903.3.1195_12.peg | -
Phosphoglycerate Mutase | D-Glycerate 2-phosphate <-> 3-Phospho-D-glycerate | cytosol | 5.4.2.1, 5.4.2.11, 5.4.2.12 | 1154903.3.1135_33.peg | -
Fructose-Bisphosphatase | D-Fructose 1,6-bisphosphate + H2O -> D-Fructose 6-phosphate + phosphate | cytosol | 3.1.3.11 | 1154903.3.667_9.peg | -
Glucose-6-Phosphate Isomerase | D-Glucose 6-phosphate <-> D-Fructose 6-phosphate | cytosol | 5.3.1.9 | 1154903.3.164_27.peg | -
Phosphoglucomutase | D-Glucose 1-phosphate <-> D-Glucose 6-phosphate | cytosol | 5.4.2.2, 5.4.2.5, 5.4.2.8 | SAG0312_RS118355 or WP_000222549.1 or WP_001106849.1 | -
Salicin 6 phosphate glucohydrolase | H2O + Salicin 6-phosphate -> 2-(Hydroxymethyl)phenol + beta-D-glucose 6-phosphate | cytosol | 3.2.1.86 | (SAG0312_RS114345 or WP_000151867.1 or WP_025194998.1 or SAG0312_RS118190) or (SAG0312_RS114345 or SAG0312_RS118190 or WP_025194998.1 or WP_000151867.1) | -
Arbutin 6-phosphate glucohydrolase | Arbutin 6-phosphate + H2O -> D-Glucose 6-phosphate + Hydroquinone | cytosol | 3.2.1.86 | SAG0312_RS114345 or WP_000151867.1 or WP_025194998.1 or SAG0312_RS118190 | -
Arbutin 6-phosphate glucohydrolase | Arbutin 6-phosphate + H2O -> beta-D-glucose 6-phosphate + Hydroquinone | cytosol | 3.2.1.86 | (WP_025194998.1 or SAG0312_RS118190 or WP_000151867.1 or SAG0312_RS114345) or (SAG0312_RS118190 or WP_025194998.1 or WP_000151867.1 or SAG0312_RS114345) | -
Acetyl Coenzyme A Synthetase | Acetate + ATP + CoA -> Acetyl-CoA + AMP + Diphosphate | cytosol | 6.2.1.1 | - | -
pyruvate dehydrogenase (dihydrolipoamide) reversible | S-Acetyldihydrolipoamide + CoA <-> Acetyl-CoA + dihydrolipoamide | cytosol | 2.3.1.12 | SAG0312_RS113930 | -
pyruvate dehydrogenase (dihydrolipoamide dehydrogenase) | dihydrolipoamide + NAD+ -> H+ + lipoamide + NADH | cytosol | 1.8.1.4 | SAG0312_RS113925 or SAG0312_RS112010 | -
alcohol dehydrogenase (ethanol) | Ethanol + NAD+ <-> Acetaldehyde + H+ + NADH | cytosol | 1.1.1.1, 1.1.1.71 | (SAG0312_RS119300 or SAG0312_RS119305 or QOR44_RS07990) or (SAG0312_RS119300 or QOR44_RS07990 or SAG0312_RS119305) | -
6-phospho-beta-glucosidase | 6-Phospho-beta-D-glucosyl-(1,4)-D-glucose + H2O -> D-Glucose 6-phosphate + D-glucose | cytosol | 3.2.1.86 | (SAG0312_RS114345 or WP_000151867.1 or WP_025194998.1 or SAG0312_RS118190) or (WP_000151867.1 or WP_025194998.1 or SAG0312_RS118190 or SAG0312_RS114345) | -
aldose 1-epimerase (glucose), reversible | beta D-glucose <-> D-glucose | cytosol | 5.1.3.3 | QOR44_RS02455 or SAG0312_RS116305 | -
Hexokinase (D-Glucose:ATP) | ATP + D-glucose -> ADP + D-Glucose 6-phosphate + H+ | cytosol | 2.7.1.1, 2.7.1.2 | QOR44_RS02610 or SAG0312_RS116155 | -
Enolase | D-Glycerate 2-phosphate <-> H2O + Phosphoenolpyruvate | cytosol | 4.2.1.11 | 1154903.3.868_3.peg | -
Pyruvate Kinase | ADP + H+ + Phosphoenolpyruvate -> ATP + Pyruvate | cytosol | 2.7.1.40 | 1154903.3.206_36.peg | -
L-Lactate Dehydrogenase | L-lactate + NAD+ <-> H+ + NADH + Pyruvate | cytosol | 1.1.1.27 | (SAG0312_RS116805 or SAG0312_RS118815 or QOR44_RS04470 or WP_000197055.1) or (WP_000197055.1 or QOR44_RS04470 or SAG0312_RS118815 or SAG0312_RS116805) | -
Pyruvate,phosphate dikinase. | ATP + phosphate + Pyruvate -> AMP + H+ + Phosphoenolpyruvate + Diphosphate | cytosol | 2.7.9.1 | SAG0312_RS115220 or WP_000448265.1 | -
fructose-1-phosphate kinase | ATP + D-Fructose 1-phosphate -> ADP + D-Fructose 1,6-bisphosphate + H+ | cytosol | 2.7.1.56 | (WP_001900432.1 or SAG0312_RS111605) and (SAG0312_RS110885 or WP_000640758.1) | -
glucose-1-phosphate adenylyltransferase | ATP + D-Glucose 1-phosphate + H+ -> ADP alpha-D-glucoside(2-) + Diphosphate | cytosol | 2.7.7.27 | (WP_000787243.1 or SAG0312_RS114045) and unknown gene | -
ATPD-glucose 6-phosphotransferase | ATP + beta D-glucose -> ADP + beta-D-glucose 6-phosphate + H+ | cytosol | 2.7.1.1 | QOR44_RS02610 or SAG0312_RS116155 | -
Phosphofructokinase | ATP + D-Tagatose 6-phosphate -> ADP + H+ + D-Tagatose 1,6-biphosphate | cytosol | 2.7.1.11 | ((SAG0312_RS111605 or WP_001900432.1) and (WP_000640758.1 or SAG0312_RS110885)) or (SAG0312_RS118900 or WP_000820830.1) or SAG0312_RS111855 | -

Genes: SAG0312_RS118190, WP_025194998.1, WP_000151867.1, SAG0312_RS114345, SAG0312_RS119300, SAG0312_RS119305, QOR44_RS07990, SAG0312_RS114190, 1154903.3.868_3.peg, 1154903.3.637_5.peg, 1154903.3.667_9.peg, WP_001900432.1, SAG0312_RS111605, SAG0312_RS110885, WP_000640758.1, SAG0312_RS119095, QOR44_RS02235, QOR44_RS02455, SAG0312_RS116305, 1154903.3.1195_12.peg, WP_000787243.1, SAG0312_RS114045, QOR44_RS02610, SAG0312_RS116155, SAG0312_RS116805, SAG0312_RS118815, QOR44_RS04470, WP_000197055.1, SAG0312_RS113930, SAG0312_RS113925, SAG0312_RS112010, 1154903.3.205_22.peg, SAG0312_RS118900, WP_000820830.1, SAG0312_RS111855, 1154903.3.164_27.peg, 1154903.3.1068_30.peg, 1154903.3.1135_33.peg, SAG0312_RS118355, WP_000222549.1, WP_001106849.1, SAG0312_RS115220, WP_000448265.1, 1154903.3.206_36.peg, 1154903.3.1134_45.peg